Benzoate degradation in Fusobacterium periodonticum
Subsystem of 860.14 (emmamglass/ProbioticsAndWomensHealth), a genome-scale metabolic model of Fusobacterium periodonticum. It holds 3 reactions and 3 genes.
The model file names no subsystems; reactions are grouped by the subsystem or pathway that their identifiers have in BiGG, VMH, KEGG or MetaCyc, so a group may be only a fragment of its pathway.
Identifiers like fpd:CTM68_10285 are KEGG genes, often of other species, which seem to stand in for this genome's matching genes.

1. Glutaconyl Coenzyme A Decarboxylase (rxn19825_c), EC 4.1.1.70, 7.2.4.e
   Glutaconyl-1-CoA + H+ -> Crotonyl-CoA + CO2  (cytosol)
   Genes: fpd:CTM68_10285

2. (S)-3-Hydroxybutanoyl-CoA:NADP+ oxidoreductase (rxn34632_c), EC 1.1.1.157
   NADPH + H+ + Acetoacetyl-CoA <-> (S)-3-Hydroxybutyryl-CoA + NADP  (cytosol)
   Genes: fpd:CTM68_00815

3. 2,5-Dihydro-5-oxofuran-2-acetate lyase (decyclizing) (rxn15641_c), EC 5.5.1.1
   cis,cis-Muconate + H+ <-> (+)-Muconolactone  (cytosol)
   Genes: rer:RER_54220